Path2Models BMID000000141445: Reactions with no subsystem (part 4 of 6)
Organism: Rhodobacter sphaeroides (strain ATCC 17029 / ATH 2.4.9)
776 reactions and 569 genes.

383. MNXR24277_i
   S-adenosyl-L-homocysteine + a methylated ribosomal protein L11 <=> S-adenosyl-L-methionine + a non-methylated ribosomal protein L11  (intracellular)
   Genes: MetaCyc_GHC8_2244_MONOMER

384. MNXR24845_i, EC 2.1.1.33
   S-adenosyl-L-homocysteine + N7-methylguanine46 in tRNA <=> guanine46 in tRNA + S-adenosyl-L-methionine  (intracellular)
   Genes: MetaCyc_GHC8_3322_MONOMER

385. MNXR49040_i, EC 2.8.1.6
   H(+) + biotin + 2 5'-deoxyadenosine + 2 L-methionine zwitterion + an unsulfurated sulfur acceptor <=> dethiobiotin(1-) + 2 S-adenosyl-L-methionine + S-sulfanyl-[acceptor]  (intracellular)
   Genes: MetaCyc_GHC8_587_MONOMER

386. MNXR49618_i
   an L-cysteine desulfurase + S-sulfanyl-[acceptor] <=> an [L-cysteine desulfurase]-S-sulfanyl-L-cysteine + a sulfur acceptor  (intracellular)
   Genes: MetaCyc_GHC8_2129_MONOMER

387. MNXR24160_i, EC 2.8.1.7
   L-cysteine zwitterion + an L-cysteine desulfurase <=> L-alanine zwitterion + an [L-cysteine desulfurase]-S-sulfanyl-L-cysteine  (intracellular)
   Genes: MetaCyc_GHC8_2129_MONOMER

388. MNXR22178_i, EC 2.8.1.11
   a carboxy-adenylated small subunit of molybdopterin synthase + an [L-cysteine desulfurase]-S-sulfanyl-L-cysteine <=> a thiocarboxylated small subunit of molybdopterin synthase + AMP + an L-cysteine desulfurase  (intracellular)

389. MNXR63500_i, EC 2.8.1.12
   2 a small subunit of molybdopterin synthase + molybdopterin(3-) <=> 2 a thiocarboxylated small subunit of molybdopterin synthase + precursor Z + H2O  (intracellular)
   Genes: MetaCyc_GHC8_2775_MONOMER

390. MNXR9544_i, EC 4.1.99.18
   diphosphate(3-) + precursor Z <=> GTP  (intracellular)
   Genes: MetaCyc_GHC8_1911_MONOMER

391. MNXR22265_i
   AMP + an L-cysteine desulfurase + a thiocarboxy-adenylated-[ThiS-Protein] <=> an [L-cysteine desulfurase]-S-sulfanyl-L-cysteine + a carboxy-adenylated-[ThiS sulfur-carrier protein]  (intracellular)

392. MNXR24016_i
   a ThiI sulfur-carrier protein + AMP + a thiocarboxy-adenylated-[ThiS-Protein] <=> a [ThiI sulfur-carrier protein]-S-sulfanylcysteine + a carboxy-adenylated-[ThiS sulfur-carrier protein]  (intracellular)

393. MNXR49832_i, EC 2.8.1.7
   L-cysteine zwitterion + a [ThiI sulfur-carrier protein]-L-cysteine <=> a [ThiI sulfur-carrier protein]-S-sulfanylcysteine + L-alanine zwitterion  (intracellular)
   Genes: MetaCyc_GHC8_2129_MONOMER

394. MNXR62633_i, EC 2.8.1.7
   H(+) + L-cysteine zwitterion + a sulfur acceptor <=> L-alanine zwitterion + S-sulfanyl-[acceptor]  (intracellular)
   Genes: MetaCyc_GHC8_2129_MONOMER

395. MNXR49860_i, EC 2.8.1.-
   H(+) + S-adenosyl-L-homocysteine + 5'-deoxyadenosine + L-methionine zwitterion + an unsulfurated sulfur acceptor + 2-methylthio-N-6-isopentyl adenosine-37 tRNA <=> 2 S-adenosyl-L-methionine + N-6-isopentyl adenosine-37 tRNA + S-sulfanyl-[acceptor]  (intracellular)
   Genes: MetaCyc_GHC8_3329_MONOMER or MetaCyc_GHC8_2676_MONOMER

396. MNXR49698_i, EC 2.1.1.-
   S-adenosyl-L-homocysteine + a methylated methyl acceptor <=> S-adenosyl-L-methionine + a demethylated methyl acceptor  (intracellular)

397. MNXR9219_i, EC 2.1.1.196
   2 H(+) + S-adenosyl-L-methionine + cobalt-precorrin-7 <=> CO(2) + S-adenosyl-L-homocysteine + cobalt-precorrin-8x  (intracellular)

398. MNXR37818_i
   cobalt-precorrin-8x <=> cobyrinate  (intracellular)
   Genes: MetaCyc_GHC8_1492_MONOMER

399. MNXR63614_i, EC 6.3.5.11
   2 H2O + 2 ATP + 2 L-glutamine zwitterion + cobyrinate <=> 3 H(+) + 2 ADP + 2 L-glutamate + 2 phosphate + cob(II)yrinic acid a,c diamide(4-)  (intracellular)
   Genes: MetaCyc_GHC8_4151_MONOMER or MetaCyc_GHC8_3541_MONOMER or MetaCyc_GHC8_3990_MONOMER or MetaCyc_GHC8_1707_MONOMER or MetaCyc_GHC8_2932_MONOMER

400. MNXR62101_i, EC 1.16.8.1
   3 H(+) + flavin mononucleotide + 2 cob(I)yrinate a,c-diamide <=> FMNH2 + 2 cob(II)yrinic acid a,c diamide(4-)  (intracellular)
   Genes: MetaCyc_GHC8_4024_MONOMER

401. MNXR61606_i, EC 2.6.1.57
   2-oxoglutarate + aromatic amino acid <=> L-glutamate + an aromatic oxo-acid  (intracellular)
   Genes: MetaCyc_GHC8_2585_MONOMER

402. MNXR9218_i, EC 2.1.1.195
   2 H(+) + S-adenosyl-L-homocysteine + cobalt-precorrin-6A <=> S-adenosyl-L-methionine + cobalt-precorrin-5B  (intracellular)

403. MNXR9226_i, EC 3.7.1.12
   H2O + cobalt-precorrin-5A <=> H(+) + cobalt-precorrin-5B + acetaldehyde  (intracellular)

404. MNXR37815_i, EC 2.1.1.151
   H(+) + S-adenosyl-L-homocysteine + cobalt-precorrin-3 <=> S-adenosyl-L-methionine + cobalt-precorrin-2  (intracellular)
   Genes: MetaCyc_GHC8_1493_MONOMER

405. MNXR710_i, EC 2.1.1.163
   H(+) + S-adenosyl-L-homocysteine + menaquinol-8 <=> S-adenosyl-L-methionine + 2-demethylmenaquinol-8  (intracellular)
   Genes: MetaCyc_GHC8_3088_MONOMER or MetaCyc_GHC8_3442_MONOMER or MetaCyc_GHC8_3976_MONOMER

406. MNXR57541_i, EC 2.1.1.221
   H(+) + S-adenosyl-L-homocysteine + N1-methylguanine9 in tRNA <=> guanine9 in tRNA + S-adenosyl-L-methionine  (intracellular)
   Genes: MetaCyc_GHC8_2748_MONOMER

407. MNXR63937_i
   S-adenosyl-L-homocysteine + a protein containing methylthiolated aspartate <=> S-adenosyl-L-methionine + protein polypeptide chain  (intracellular)
   Genes: MetaCyc_GHC8_1034_MONOMER

408. MNXR61880_i, EC 2.3.2.8
   protein polypeptide chain + Arg-tRNA(Arg) <=> tRNA(Arg) + a [protein]-L-arginine  (intracellular)
   Genes: MetaCyc_GHC8_1317_MONOMER

409. MNXR61742_i, EC 3.4.11.15, 3.4.11.20, 3.4.11.21, 3.4.11.3, 3.4.11.6, 3.4.18.1, 3.4.21.-, 3.4.21.1, 3.4.21.10, 3.4.21.100, 3.4.21.102, 3.4.21.103, 3.4.21.106, 3.4.21.107, 3.4.21.108, 3.4.21.109, 3.4.21.112, 3.4.21.117, 3.4.21.118, 3.4.21.12, 3.4.21.19, 3.4.21.2, 3.4.21.20, 3.4.21.25, 3.4.21.26, 3.4.21.3, 3.4.21.34, 3.4.21.35, 3.4.21.36, 3.4.21.37, 3.4.21.39, 3.4.21.4, 3.4.21.48, 3.4.21.49, 3.4.21.50, 3.4.21.53, 3.4.21.57, 3.4.21.59, 3.4.21.61, 3.4.21.62, 3.4.21.63, 3.4.21.64, 3.4.21.65, 3.4.21.66, 3.4.21.67, 3.4.21.70, 3.4.21.71, 3.4.21.76, 3.4.21.78, 3.4.21.79, 3.4.21.80, 3.4.21.81, 3.4.21.82, 3.4.21.90, 3.4.21.91, 3.4.21.92, 3.4.21.93, 3.4.21.94, 3.4.21.96, 3.4.21.97, 3.4.21.99, 3.4.22.1, 3.4.22.10, 3.4.22.15, 3.4.22.16, 3.4.22.2, 3.4.22.25, 3.4.22.27, 3.4.22.3, 3.4.22.30, 3.4.22.31, 3.4.22.32, 3.4.22.33, 3.4.22.34, 3.4.22.35, 3.4.22.37, 3.4.22.38, 3.4.22.39, 3.4.22.41, 3.4.22.42, 3.4.22.43, 3.4.22.44, 3.4.22.46, 3.4.22.47, 3.4.22.48, 3.4.22.50, 3.4.22.51, 3.4.22.52, 3.4.22.6, 3.4.22.67, 3.4.22.7, 3.4.22.8, 3.4.23.1, 3.4.23.12, 3.4.23.16, 3.4.23.18, 3.4.23.19, 3.4.23.2, 3.4.23.20, 3.4.23.21, 3.4.23.22, 3.4.23.23, 3.4.23.24, 3.4.23.25, 3.4.23.26, 3.4.23.28, 3.4.23.29, 3.4.23.3, 3.4.23.30, 3.4.23.31, 3.4.23.32, 3.4.23.34, 3.4.23.40, 3.4.23.41, 3.4.23.42, 3.4.23.44, 3.4.23.47, 3.4.23.49, 3.4.23.5, 3.4.24.1, 3.4.24.11, 3.4.24.12, 3.4.24.15, 3.4.24.17, 3.4.24.18, 3.4.24.20, 3.4.24.21, 3.4.24.22, 3.4.24.23, 3.4.24.24, 3.4.24.25, 3.4.24.26, 3.4.24.27, 3.4.24.28, 3.4.24.29, 3.4.24.30, 3.4.24.31, 3.4.24.33, 3.4.24.34, 3.4.24.35, 3.4.24.36, 3.4.24.37, 3.4.24.38, 3.4.24.39, 3.4.24.40, 3.4.24.41, 3.4.24.42, 3.4.24.43, 3.4.24.44, 3.4.24.45, 3.4.24.46, 3.4.24.47, 3.4.24.48, 3.4.24.49, 3.4.24.50, 3.4.24.51, 3.4.24.52, 3.4.24.53, 3.4.24.54, 3.4.24.6, 3.4.24.60, 3.4.24.61, 3.4.24.62, 3.4.24.63, 3.4.24.65, 3.4.24.66, 3.4.24.67, 3.4.24.69, 3.4.24.72, 3.4.24.73, 3.4.24.74, 3.4.24.78, 3.4.24.81, 3.4.24.83, 3.4.24.85, 3.4.25.1, 5.3.4.1
   protein polypeptide chain <=> a peptide  (intracellular)
   Genes: MetaCyc_GHC8_1905_MONOMER or MetaCyc_GHC8_1860_MONOMER or MetaCyc_GHC8_2631_MONOMER or MetaCyc_GHC8_1517_MONOMER

410. MNXR61809_i, EC 3.4.24.57
   H2O + a O-sialoglycoprotein <=> a peptide  (intracellular)
   Genes: MetaCyc_GHC8_168_MONOMER

411. MNXR61958_i, EC 2.3.2.2
   5-L-glutamyl amino acid + a peptide <=> a (5-L-glutamyl)-L-peptide + an L-amino acid  (intracellular)
   Genes: MetaCyc_GHC8_4073_MONOMER or MetaCyc_GHC8_155_MONOMER

412. MNXR61739_i, EC 3.4.11.1, 3.4.11.14, 3.4.11.16, 3.4.11.9, 3.4.16.5, 3.4.17.1, 3.4.17.18, 3.4.17.19
   H2O + a peptide <=> an L-amino acid + a peptide  (intracellular)
   Genes: MetaCyc_GHC8_3580_MONOMER or MetaCyc_GHC8_47_MONOMER or MetaCyc_GHC8_1567_MONOMER

413. MNXR61744_i, EC 3.4.11.18
   H2O + a protein with N-terminal methionine <=> L-methionine zwitterion + a peptide  (intracellular)
   Genes: MetaCyc_GHC8_2622_MONOMER

414. O-acetyl-L-homoserine:methanethiol 3-amino-3-carboxypropyltransferase, EC 2.5.1.49, 4.2.99.10
   H(+) + acetate + L-methionine zwitterion <=> methanethiol + O-acetyl-L-homoserine zwitterion  (intracellular)
   Genes: MetaCyc_GHC8_1115_MONOMER

415. RXN-14007
   1-methylthio-xylulose 5-phosphate: C6H11O7PS + 2 H(+) <=> 1-deoxy-D-xylulose 5-phosphate(2-) + methanethiol  (intracellular)

416. MNXR24802_i, EC 2.8.1.10
   2-iminoacetate + 1-deoxy-D-xylulose 5-phosphate(2-) + a thiocarboxy-adenylated-[ThiS-Protein] <=> a ThiS sulfur-carrier protein + 2 H2O + (R,Z)- 2-(2-carboxy-4-methylthiazol-5(2H)-ylidene)ethyl phosphate  (intracellular)

417. MNXR24017_i, EC 2.7.7.73
   diphosphate(3-) + a carboxy-adenylated-[ThiS sulfur-carrier protein] <=> a ThiS sulfur-carrier protein + ATP  (intracellular)

418. MNXR62641_i, EC 2.5.1.3
   2 H(+) + 2-Methyl-4-amino-5-hydroxymethylpyrimidine diphosphate + (R,Z)- 2-(2-carboxy-4-methylthiazol-5(2H)-ylidene)ethyl phosphate <=> diphosphate(3-) + CO(2) + thiamine(1+) monophosphate(2-)  (intracellular)
   Genes: MetaCyc_GHC8_2338_MONOMER

419. MNXR61836_i, EC 2.3.1.37
   H(+) + glycine + succinyl-CoA <=> CoA + CO(2) + 5-aminolevulinate  (intracellular)
   Genes: MetaCyc_GHC8_3822_MONOMER or MetaCyc_GHC8_1655_MONOMER

420. R03758, EC 1.1.1.103
   2 H(+) + L-2-amino-3-oxobutanoate <=> ammonioacetone + CO(2)  (intracellular)

421. MNXR62388_i, EC 2.3.1.180
   a 3-oxo-glutaryl-[acp] methyl ester + CoA + CO(2) <=> a malonyl-[acp] + malonyl-CoA methyl ester  (intracellular)

422. MNXR63289_i
   H(+) + 2-acetyllactate + an oxidized electron acceptor <=> CO(2) + butane-2,3-dione + AH2  (intracellular)

423. MNXR62255_i
   2 H(+) + ascorbate + an oxidized electron acceptor <=> AH2 + Ascorbate radical  (intracellular)

424. MNXR62089_i, EC 1.1.99.-
   octan-1-ol + an oxidized electron acceptor <=> AH2 + octanal  (intracellular)
   Genes: MetaCyc_GHC8_4092_MONOMER

425. MNXR58298_i, EC 1.2.99.2
   H2O + carbon monoxide + an oxidized electron acceptor <=> CO(2) + AH2  (intracellular)
   Genes: MetaCyc_GHC8_1549_MONOMER or MetaCyc_GHC8_1547_MONOMER

426. formate:acceptor oxidoreductase, EC 1.1.99.33
   H(+) + formate + an oxidized electron acceptor <=> CO(2) + AH2  (intracellular)
   Genes: MetaCyc_GHC8_2784_MONOMER

427. ammonia monooxygenase, EC 1.14.99.39
   H2O + hydroxylamine + an oxidized electron acceptor <=> NH4(+) + AH2 + dioxygen  (intracellular)

428. MNXR62191_i, EC 1.14.99.-
   2 H2O + spheroidene + an oxidized electron acceptor <=> AH2 + dioxygen + methoxyneurosporene  (intracellular)
   Genes: MetaCyc_GHC8_1943_MONOMER

429. MNXR62190_i, EC 1.14.99.-
   2 H2O + demethylspheroidene + an oxidized electron acceptor <=> AH2 + 1-hydroxyneurosporene + dioxygen  (intracellular)
   Genes: MetaCyc_GHC8_1943_MONOMER

430. MNXR63618_i
   H(+) + ascorbate + AH2 <=> L-sorbosone 1,4-lactone + an oxidized electron acceptor  (intracellular)
   Genes: MetaCyc_GHC8_3866_MONOMER

431. MNXR63617_i
   L-xylo-hexos-2-ulose <=> L-sorbosone 1,4-lactone  (intracellular)

432. MNXR63676_i
   AH2 + benzoylsuccinyl-CoA <=> 2-carboxymethyl-3-hydroxyphenylpropionyl-CoA + an oxidized electron acceptor  (intracellular)
   Genes: MetaCyc_GHC8_3223_MONOMER or MetaCyc_GHC8_888_MONOMER

433. D-amino-acid:(acceptor) oxidoreductase (deaminating), EC 1.4.99.1
   H2O + a D-amino acid + an oxidized electron acceptor <=> H(+) + NH4(+) + AH2 + a 2-oxocarboxylate  (intracellular)
   Genes: MetaCyc_GHC8_3909_MONOMER or MetaCyc_GHC8_1009_MONOMER

434. NADPH:acceptor oxidoreductase, EC 1.6.99.1, 1.6.99.6
   H(+) + NADPH + an oxidized electron acceptor <=> AH2 + NADP(+)  (intracellular)
   Genes: MetaCyc_GHC8_3817_MONOMER

435. RXN-14014
   (4S)-4-hydroxy-2,3,4,5-tetrahydro-(2S)-dipicolinate + NADPH + H(+) <=> (S)-2,3,4,5-tetrahydrodipicolinate(2-) + NADP(+) + H2O  (intracellular)
   Genes: MetaCyc_GHC8_2810_MONOMER

436. methane,NADPH:oxygen oxidoreductase (hydroxylating), EC 1.14.13.25, 1.14.18.3
   H(+) + dioxygen + NADPH + methane <=> methanol + H2O + NADP(+)  (intracellular)
   Genes: MetaCyc_GHC8_1532_MONOMER

437. methanol:hydrogen-peroxide oxidoreductase, EC 1.11.1.21, 1.11.1.6, 1.11.1.7
   2 H2O + formaldehyde <=> methanol + hydrogen peroxide  (intracellular)
   Genes: Rsph17029_1040 or Rsph17029_1421

438. MNXR62209_i, EC 3.1.1.1
   H2O + methyl (-)-jasmonate <=> H(+) + methanol + jasmonate  (intracellular)
   Genes: MetaCyc_GHC8_3848_MONOMER or MetaCyc_GHC8_1407_MONOMER or MetaCyc_GHC8_2550_MONOMER

439. MNXR24752_i, EC 3.1.1.1
   H(+) + methanol + salicylate <=> methyl salicylate + H2O  (intracellular)
   Genes: MetaCyc_GHC8_3848_MONOMER or MetaCyc_GHC8_1407_MONOMER or MetaCyc_GHC8_2550_MONOMER

440. MNXR21002_i, EC 3.1.1.1
   H(+) + methanol + indole-3-acetate <=> methyl indole-3-acetate + H2O  (intracellular)
   Genes: MetaCyc_GHC8_3848_MONOMER or MetaCyc_GHC8_1407_MONOMER or MetaCyc_GHC8_2550_MONOMER

441. MNXR32099_i, EC 1.3.1.54
   H(+) + NADPH + precorrin-6A <=> NADP(+) + precorrin-6B  (intracellular)
   Genes: MetaCyc_GHC8_1495_MONOMER

442. MNXR61626_i, EC 1.1.1.157
   H(+) + NADPH + acetoacetyl-CoA <=> (S)-3-hydroxybutanoyl-CoA(4-) + NADP(+)  (intracellular)
   Genes: MetaCyc_GHC8_3711_MONOMER or MetaCyc_GHC8_330_MONOMER

443. MNXR62429_i, EC 1.1.1.35
   H(+) + NADH(2-) + acetoacetyl-CoA <=> (S)-3-hydroxybutanoyl-CoA(4-) + NAD(+)  (intracellular)
   Genes: MetaCyc_GHC8_3223_MONOMER or MetaCyc_GHC8_888_MONOMER

444. MNXR20704_i, EC 1.2.1.3
   H2O + octanal + NAD(+) <=> 2 H(+) + NADH(2-) + octanoate  (intracellular)
   Genes: MetaCyc_GHC8_3441_MONOMER or MetaCyc_GHC8_163_MONOMER or MetaCyc_GHC8_1011_MONOMER or MetaCyc_GHC8_1052_MONOMER or MetaCyc_GHC8_2996_MONOMER

445. MNXR22349_i
   NADH(2-) + H2O <=> (6R)-6beta-hydroxy-1,4,5,6-tetrahydronicotinamide adenine dinucleotide  (intracellular)

446. MNXR22348_i
   NADH(2-) + H2O <=> (6S)-6beta-hydroxy-1,4,5,6-tetrahydronicotinamide adenine dinucleotide  (intracellular)

447. 4-(phosphonooxy)threonine:NAD oxidoreductase, EC 1.1.1.262
   NADH(2-) + 3-ammonio-2-oxopropyl phosphate(1-) + CO(2) <=> 4-(phosphonooxy)-L-threonine + NAD(+)  (intracellular)
   Genes: MetaCyc_GHC8_3096_MONOMER or MetaCyc_GHC8_1572_MONOMER

448. 3-methyl-2-oxobutanoate:NAD+ oxidoreductase (CoA-mehtylpropanoylating), EC 1.2.1.25
   CoA + 3-methyl-2-oxobutanoate + NAD(+) <=> NADH(2-) + CO(2) + isobutyryl-CoA  (intracellular)
   Genes: MetaCyc_GHC8_1168_MONOMER

449. MNXR63219_i
   H(+) + a 2(R)-hydroperoxy fatty acid <=> CO(2) + H2O + fatty aldehyde  (intracellular)

450. MNXR64061_i, EC 6.4.1.3
   H(+) + 2-carboxyl-cerotoyl-CoA <=> hexacosanoyl-CoA + CO(2)  (intracellular)
   Genes: MetaCyc_GHC8_1190_MONOMER

451. MNXR55115_i, EC 3.5.1.6
   H(+) + H(+) + 3-ureido-isobutyrate + H2O <=> CO(2) + NH4(+) + (R)-3-aminoisobutyric acid zwitterion  (intracellular)
   Genes: MetaCyc_GHC8_3151_MONOMER

452. MNXR24112_i, EC 1.2.4.1
   H(+) + pyruvate + a [pyruvate dehydrogenase E2 protein] N6-lipoyl-L-lysine <=> CO(2) + a [pyruvate dehydrogenase E2 protein] N6-S-acetyldihydrolipoyl-L-lysine  (intracellular)
   Genes: MetaCyc_GHC8_1168_MONOMER or MetaCyc_GHC8_1169_MONOMER

453. MNXR62612_i
   Thiamine diphosphate + a [pyruvate dehydrogenase E2 protein] N6-S-acetyldihydrolipoyl-L-lysine <=> a [pyruvate dehydrogenase E2 protein] N6-lipoyl-L-lysine + 2-Hydroxyethyl-ThPP  (intracellular)
   Genes: MetaCyc_GHC8_1168_MONOMER or MetaCyc_GHC8_1169_MONOMER

454. 2-Acetolactate pyruvate-lyase (carboxylating), EC 2.2.1.6
   pyruvate + 2-Hydroxyethyl-ThPP <=> H(+) + 2-acetyllactate + Thiamine diphosphate  (intracellular)
   Genes: Rsph17029_1293 or Rsph17029_1294 or Rsph17029_3892

455. MNXR57101_i, EC 2.7.6.2
   H(+) + AMP + Thiamine diphosphate <=> ATP + thiamine(1+)  (intracellular)
   Genes: MetaCyc_GHC8_2040_MONOMER

456. MNXR5047_i, EC 3.1.3.2
   H2O + thiamine(1+) monophosphate(2-) <=> thiamine(1+) + phosphate  (intracellular)
   Genes: MetaCyc_GHC8_1225_MONOMER

457. MNXR61463_i, EC 1.2.4.4
   H(+) + 3-methyl-2-oxobutanoate + an [apo BCAA dehydrogenase E2 protein] N6-lipoyl-L-lysine <=> an [apo BCAA dehydrogenase E2 protein] N6-S-[2-methylpropanoyl]dihydrolipoyl-L-lysine + CO(2)  (intracellular)

458. MNXR19382_i, EC 2.3.1.168
   isobutyryl-CoA + an [apo BCAA dehydrogenase E2 protein] N6-dihydrolipoyl-L-lysine <=> an [apo BCAA dehydrogenase E2 protein] N6-S-[2-methylpropanoyl]dihydrolipoyl-L-lysine + CoA  (intracellular)

459. MNXR22552_i, EC 1.1.1.-
   NADH(2-) + CO(2) + D-ribulose 5-phosphate(2-) <=> 6-phosphonatooxy-D-gluconate + NAD(+)  (intracellular)

460. RXN-13872
   NAD(+) <=> cyclic ADP-ribose: C15H20N5O13P2 + nicotinamide  (intracellular)

461. RXN-13873
   cyclic ADP-ribose: C15H20N5O13P2 + H2O <=> ADP-D-ribose + H(+)  (intracellular)

462. MNXR22324_i, EC 1.1.1.35
   H(+) + NADH(2-) + 3,22-dioxochol-4-en-24-oyl-CoA <=> NAD(+) + 22-hydroxy-3-oxochol-4-en-24-oyl-CoA  (intracellular)
   Genes: MetaCyc_GHC8_3223_MONOMER or MetaCyc_GHC8_888_MONOMER

463. MNXR62629_i, EC 1.1.1.35
   H(+) + NADH(2-) + 3-oxohexanoyl-CoA <=> (S)-3-hydroxyhexanoyl-CoA + NAD(+)  (intracellular)
   Genes: MetaCyc_GHC8_3223_MONOMER or MetaCyc_GHC8_888_MONOMER

464. MNXR62610_i, EC 1.1.1.35
   H(+) + NADH(2-) + 3-oxodecanoyl-CoA <=> (S)-3-hydroxydecanoyl-CoA + NAD(+)  (intracellular)
   Genes: MetaCyc_GHC8_3223_MONOMER or MetaCyc_GHC8_888_MONOMER

465. MNXR22345_i, EC 1.1.1.35
   H(+) + NADH(2-) + 3-[(3aS,4S,5R,7aS)-5-hydroxy-7a-methyl-1-oxo-octahydro-1H-inden-4-yl]-3-oxopropanoyl-CoA <=> NAD(+) + 3-[(3aS,4S,5R,7aS)-5-hydroxy-7a-methyl-1-oxo-octahydro-1H-inden-4-yl]-3-hydroxypropanoyl-CoA  (intracellular)
   Genes: MetaCyc_GHC8_3223_MONOMER or MetaCyc_GHC8_888_MONOMER

466. MNXR22344_i, EC 4.2.1.-
   H2O + (2E)-3-[(3aS,4S,5R,7aS)-5-hydroxy-7a-methyl-1-oxo-octahydro-1H-inden-4-yl]prop-2-enoyl-CoA <=> 3-[(3aS,4S,5R,7aS)-5-hydroxy-7a-methyl-1-oxo-octahydro-1H-inden-4-yl]-3-hydroxypropanoyl-CoA  (intracellular)

467. MNXR22320_i, EC 1.1.1.35
   H(+) + NADH(2-) + 3,24-dioxocholest-4-en-26-oyl-CoA <=> NAD(+) + 24-hydroxy-3-oxocholest-4-en-26-oyl-CoA  (intracellular)
   Genes: MetaCyc_GHC8_3223_MONOMER or MetaCyc_GHC8_888_MONOMER

468. MNXR62640_i, EC 2.5.1.3
   2 H(+) + 2-Methyl-4-amino-5-hydroxymethylpyrimidine diphosphate + 2-(2-carboxy-4-methylthiazol-5-yl)ethyl phosphate <=> diphosphate(3-) + CO(2) + thiamine(1+) monophosphate(2-)  (intracellular)
   Genes: MetaCyc_GHC8_2338_MONOMER

469. RXN-13824
   precorrin-6B + S-adenosyl-L-methionine <=> precorrin-7: C44H52N4O14 + S-adenosyl-L-homocysteine + CO(2) + 3 H(+)  (intracellular)
   Genes: MetaCyc_GHC8_1496_MONOMER

470. MNXR57540_i, EC 2.1.1.228
   H(+) + S-adenosyl-L-homocysteine + N1-methylguanine37 in tRNA <=> guanine37 in tRNA + S-adenosyl-L-methionine  (intracellular)
   Genes: MetaCyc_GHC8_2748_MONOMER

471. MNXR32316_i, EC 2.1.1.152
   H(+) + S-adenosyl-L-homocysteine + acetate + precorrin-6A <=> precorrin-5(8-) + S-adenosyl-L-methionine + H2O  (intracellular)
   Genes: MetaCyc_GHC8_1500_MONOMER

472. MNXR5286_i, EC 2.1.1.107
   H(+) + 2 S-adenosyl-L-homocysteine + precorrin-2(7-) <=> 2 S-adenosyl-L-methionine + uroporphyrinogen III(8-)  (intracellular)
   Genes: MetaCyc_GHC8_823_MONOMER or MetaCyc_GHC8_1499_MONOMER

473. MNXR35271_i, EC 2.1.1.64
   H(+) + S-adenosyl-L-homocysteine + ubiquinol-9 <=> S-adenosyl-L-methionine + 3-demethylubiquinol-9  (intracellular)
   Genes: MetaCyc_GHC8_2881_MONOMER

474. RXN-13826
   precorrin-7: C44H52N4O14 + S-adenosyl-L-methionine <=> precorrin-8X(7-) + S-adenosyl-L-homocysteine + 2 H(+)  (intracellular)
   Genes: MetaCyc_GHC8_1496_MONOMER

475. MNXR23718_i, EC 2.1.1.64
   H(+) + ubiquinol-7 + S-adenosyl-L-homocysteine <=> S-adenosyl-L-methionine + 3-demethylubiquinol-7  (intracellular)
   Genes: MetaCyc_GHC8_2881_MONOMER

476. MNXR57577_i, EC 4.1.99.17
   3 H(+) + 5'-deoxyadenosine + formate + L-methionine zwitterion + 4-amino-2-methyl-5-phosphonatomethylpyrimidine(2-) + carbon monoxide <=> S-adenosyl-L-methionine + 5-amino-1-(5-phosphonato-D-ribosyl)imidazol-3-ium  (intracellular)

477. MNXR1632_i, EC 2.1.1.64
   H(+) + S-adenosyl-L-homocysteine + ubiquinol-8 <=> S-adenosyl-L-methionine + 3-demethylubiquinol-8  (intracellular)
   Genes: MetaCyc_GHC8_3908_MONOMER

478. MNXR13760_i, EC 2.1.1.64
   H(+) + S-adenosyl-L-homocysteine + ubiquinol-6 <=> S-adenosyl-L-methionine + 3-demethylubiquinol-6  (intracellular)
   Genes: MetaCyc_GHC8_2881_MONOMER

479. MNXR23725_i, EC 2.1.1.64
   H(+) + S-adenosyl-L-homocysteine + ubiquinol-10 <=> S-adenosyl-L-methionine + 3-demethylubiquinol-10  (intracellular)

480. MNXR32575_i, EC 4.2.1.75
   H2O + uroporphyrinogen III(8-) <=> hydroxymethylbilane  (intracellular)
   Genes: MetaCyc_GHC8_167_MONOMER

481. MNXR37222_i, EC 2.5.1.61
   4 H(+) + H2O + 4 porphobilinogen(1-) <=> 4 H(+) + 4 NH4(+) + hydroxymethylbilane  (intracellular)
   Genes: MetaCyc_GHC8_2371_MONOMER

482. MNXR37072_i, EC 4.4.1.-
   H2O + cystine zwitterion <=> NH4(+) + pyruvate + 3-disulfanyl-L-alanine zwitterion  (intracellular)
   Genes: MetaCyc_GHC8_1585_MONOMER

483. MNXR24226_i
   H(+) + NH4(+) <=> NH4(+)  (intracellular)

484. MNXR21397_i, EC 6.3.1.-
   H(+) + diphosphate(3-) + N-acetylmuramoyl-L-alanyl-D-isoglutaminyl-N-(β-D-asparaginyl)-L-lysyl-D-alanyl-D-alanine-diphosphoundecaprenyl-N-acetylglucosamine + AMP <=> N-acetylmuramoyl-L-alanyl-D-isoglutaminyl-N-(β-D-asparatyl)-L-lysyl-D-alanyl-D-alanine-diphosphoundecaprenyl-N-acetylglucosamine + NH4(+) + ATP  (intracellular)
   Genes: MetaCyc_GHC8_1236_MONOMER

485. RCH2NH2:oxygen oxidoreductase(deaminating)(flavin-containing), EC 1.4.3.10, 1.4.3.12, 1.4.3.21, 1.4.3.22, 1.4.3.4, 1.4.3.5, 1.4.3.8
   H2O + dioxygen + an alkylamine <=> H(+) + NH4(+) + hydrogen peroxide + aldehyde  (intracellular)
   Genes: MetaCyc_GHC8_2797_MONOMER

486. Monocarboxylic acid amide amidohydrolase, EC 3.5.1.4
   H2O + monocarboxylic acid amide <=> H(+) + NH4(+) + fatty acid anion  (intracellular)
   Genes: MetaCyc_GHC8_3060_MONOMER or MetaCyc_GHC8_149_MONOMER or MetaCyc_GHC8_3215_MONOMER or MetaCyc_GHC8_1084_MONOMER

487. MNXR61613_i, EC 2.7.3.9
   pyruvate + 3'-phospho-L-histidine <=> a [protein]-L-histidine + phosphoenolpyruvate  (intracellular)
   Genes: MetaCyc_GHC8_444_MONOMER or MetaCyc_GHC8_510_MONOMER

488. MNXR19579_i, EC 2.7.13.3
   H(+) + a protein N-phospho-L-histidine + ADP <=> ATP + a [protein]-L-histidine  (intracellular)
   Genes: MetaCyc_GHC8_3797_MONOMER or MetaCyc_GHC8_25_MONOMER or MetaCyc_GHC8_324_MONOMER or MetaCyc_GHC8_1271_MONOMER

489. 3-mercaptopyruvate:cyanide sulfurtransferase, EC 2.8.1.2
   H(+) + pyruvate + isothiocyanic acid <=> H(+) + 3-mercaptopyruvate + hydrogen cyanide  (intracellular)
   Genes: MetaCyc_GHC8_2584_MONOMER

490. MNXR63102_i, EC 3.2.1.21
   H2O + (R)-4-hydroxymandelonitrile beta-D-glucoside <=> beta-D-glucose + hydrogen cyanide + 4-hydroxybenzaldehyde  (intracellular)
   Genes: MetaCyc_GHC8_1544_MONOMER

491. MNXR19762_i, EC 3.2.1.33
   beta-D-glucose + a debranched limit dextrin <=> a limit dextrin with short branches + H2O  (intracellular)

492. MNXR63669_i, EC 2.4.1.25
   limit dextrin <=> a limit dextrin with short branches  (intracellular)
   Genes: MetaCyc_GHC8_1134_MONOMER

493. MNXR63104_i, EC 3.2.1.21
   H2O + neolinustatin <=> beta-D-glucose + lotaustralin  (intracellular)
   Genes: MetaCyc_GHC8_1544_MONOMER

494. MNXR49061_i, EC 3.2.1.21
   beta-D-glucose + a non glucosylated glucose acceptor <=> beta-D-glucoside + H2O  (intracellular)
   Genes: MetaCyc_GHC8_1544_MONOMER

495. cellobiose glucohydrolase, EC 3.2.1.108, 3.2.1.21, 3.2.1.74
   2 beta-D-glucose <=> beta-cellobiose + H2O  (intracellular)
   Genes: MetaCyc_GHC8_1544_MONOMER

496. MNXR63103_i, EC 3.2.1.21
   H2O + linustatin <=> beta-D-glucose + linamarin  (intracellular)
   Genes: MetaCyc_GHC8_1544_MONOMER

497. MNXR23025_i, EC 3.2.1.21
   H2O + cis-beta-D-glucosyl-2-hydroxycinnamate <=> beta-D-glucose + cis-2-coumarate  (intracellular)
   Genes: MetaCyc_GHC8_1544_MONOMER

498. MNXR39730_i, EC 2.4.1.25
   beta-D-glucose + alpha-maltotetraose <=> alpha-maltotriose + beta-maltose  (intracellular)
   Genes: MetaCyc_GHC8_1134_MONOMER

499. MNXR39720_i, EC 3.2.1.20
   H2O + alpha-maltotriose <=> beta-maltose + alpha-D-glucose  (intracellular)
   Genes: MetaCyc_GHC8_1130_MONOMER

500. MNXR36980_i, EC 5.4.99.16
   alpha,alpha-trehalose <=> beta-maltose  (intracellular)
   Genes: MetaCyc_GHC8_1130_MONOMER

501. MNXR62566_i, EC 2.4.1.25
   linear maltodextrin + alpha-D-glucose <=> linear maltodextrin + beta-maltose  (intracellular)
   Genes: MetaCyc_GHC8_1134_MONOMER

502. MNXR63227_i, EC 3.2.1.68
   H2O + glycogen <=> linear maltodextrin  (intracellular)
   Genes: MetaCyc_GHC8_1132_MONOMER

503. 1,4-alpha-D-Glucan:orthophosphate alpha-D-glucosyltransferase, EC 2.4.1.1
   linear maltodextrin + phosphate <=> linear maltodextrin + alpha-D-glucose 1-phosphate(2-)  (intracellular)
   Genes: MetaCyc_GHC8_1557_MONOMER

504. MNXR61837_i, EC 5.4.99.15
   linear maltodextrin <=> a maltooligosyl-trehalose  (intracellular)
   Genes: MetaCyc_GHC8_1135_MONOMER

505. MNXR61690_i, EC 3.2.1.141
   alpha,alpha-trehalose + linear maltodextrin <=> a maltooligosyl-trehalose  (intracellular)
   Genes: MetaCyc_GHC8_39_MONOMER or MetaCyc_GHC8_1129_MONOMER or MetaCyc_GHC8_1133_MONOMER or MetaCyc_GHC8_2637_MONOMER

506. MNXR62565_i, EC 3.2.1.-
   starch + H2O <=> D-glucopyranose + linear maltodextrin + beta-maltose  (intracellular)
   Genes: MetaCyc_GHC8_39_MONOMER or MetaCyc_GHC8_1129_MONOMER or MetaCyc_GHC8_2637_MONOMER